HOT1A3_ProkkaAnnotation_nogap_model_SEED_model (wosnat/HOT1A3-model): superpathway of phospholipid biosynthesis I (bacteria)
Organism: an organism or community that the file does not name
10 reactions and 8 genes.
The model file names no subsystems; reactions are grouped by the subsystem or pathway that their identifiers have in BiGG, VMH, KEGG or MetaCyc, so a group may be only a fragment of its pathway.

reaction | equation | compartment | EC | gene rule | PMID
rxn10204_c0: acyl CoA sn glycerol 3 phosphate 1 O acyltransferase | Glycerol-3-phosphate + strcoa => CoA + 1-octadecanoyl-sn-glycerol 3-phosphate | cytosol_0 | 2.3.1.15 | ACZ81_RS03290 or ACZ81_RS19590 | -
rxn20934_c0: acyl ACP sn glycerol 3 phosphate 1 O acyltransferase | Glycerol-3-phosphate + Acyl-[acyl-carrier protein] <=> ACP + ACYL-SN-GLYCEROL-3P | cytosol_0 | 2.3.1.15 | ACZ81_RS03290 or ACZ81_RS19590 | -
rxn16846_c0: 1-acylglycerol-3-phosphate O-acyltransferase | Acyl-[acyl-carrier protein] + ACYL-SN-GLYCEROL-3P <=> ACP + 1-acyl-2-hexadecenoyl-sn-glycero-3-phosphate | cytosol_0 | 2.3.1.51 | ACZ81_RS15575 | -
rxn23713_c0: 1 acylglycerolphosphate acyltransferase | ACYL-SN-GLYCEROL-3P + Fatty Acyl CoA => CoA + 1-acyl-2-hexadecenoyl-sn-glycero-3-phosphate | cytosol_0 | 2.3.1.51 | ACZ81_RS15575 | -
rxn19270_c0: cytidine diphosphoglyceride pyrophosphorylase | PPi + CDP-DAG => CTP + 1-acyl-2-hexadecenoyl-sn-glycero-3-phosphate | cytosol_0 | 2.7.7.41 | ACZ81_RS04855 | -
rxn19848_c0: glycerol phosphate dehydrogenase nicotinamide adenine dinucleotide phosphate | Glycerol-3-phosphate + NAD(P)+ <=> H+ + Glycerone-phosphate + NADH-P-OR-NOP | cytosol_0 | 1.1.1.94 | ACZ81_RS02135 | -
rxn20547_c0: 3-phosphatidyl-1'-glycerol-3'-phosphate synthase | Glycerol-3-phosphate + CDP-DAG => CMP + H+ + 1-(3-sn-phosphatidyl)-sn-glycerol 3-phosphate | cytosol_0 | 2.7.8.5 | ACZ81_RS10490 | -
rxn20526_c0: phosphatidylglycerol phosphatase | H2O + 1-(3-sn-phosphatidyl)-sn-glycerol 3-phosphate <=> Phosphate + L-1-PHOSPHATIDYL-GLYCEROL | cytosol_0 | 3.1.3.27 | ACZ81_RS13010 | -
rxn23669_c0: acyl CoA sn glycerol 3 phosphate 1 O acyltransferase | Glycerol-3-phosphate + Fatty Acyl CoA => CoA + ACYL-SN-GLYCEROL-3P | cytosol_0 | 2.3.1.15 | ACZ81_RS03290 or ACZ81_RS19590 | -
rxn20567_c0: phosphatidylserine decarboxylase | H+ + 1,2-diacyl-sn-glycero-3-phospho-L-serine => CO2 + L-1-PHOSPHATIDYL-ETHANOLAMINE | cytosol_0 | 4.1.1.65 | ACZ81_RS02180 | -

Genes: ACZ81_RS03290, ACZ81_RS19590, ACZ81_RS04855, ACZ81_RS02135, ACZ81_RS10490, ACZ81_RS15575, ACZ81_RS13010, ACZ81_RS02180